Lysine biosynthesis in Escherichia coli (strain ATCC 33849 / DSM 4235 / NCIB 12045 / K12 / DH1)
Subsystem of Path2Models BMID000000142406, a genome-scale metabolic model of Escherichia coli (strain ATCC 33849 / DSM 4235 / NCIB 12045 / K12 / DH1). It holds 16 reactions and 32 genes.
The model assigns no subsystems; reactions are grouped by the KEGG pathway of their KEGG reaction, so a group may be only a fragment of its pathway. Arrows are two-way because the pipeline did not curate directions.

- ATP + L-aspartate(1-) <-> 4-phosphonato-L-aspartic acid(2-) + ADP in the intracellular. ATP:L-aspartate 4-phosphotransferase (EC 2.7.2.4), encoded by EcDH1_3594 or EcDH1_3973 or EcDH1_4045 or MetaCyc_GJMW_3672_MONOMER or MetaCyc_GJMW_4059_MONOMER or MetaCyc_GJMW_4143_MONOMER.
- H(+) + 4-phosphonato-L-aspartic acid(2-) + NADPH <-> L-aspartate 4-semialdehyde + NADP(+) + phosphate in the intracellular. L-Aspartate-4-semialdehyde:NADP+ oxidoreductase (phosphorylating) (EC 1.2.1.11), encoded by EcDH1_0281 or MetaCyc_GJMW_283_MONOMER or MetaCyc_GJMW_1373_MONOMER.
- H(+) + NADH(2-) + L-aspartate 4-semialdehyde <-> L-homoserine zwitterion + NAD(+) in the intracellular. L-Homoserine:NAD+ oxidoreductase (EC 1.1.1.3), encoded by EcDH1_3594 or EcDH1_4045.
- H(+) + L-aspartate 4-semialdehyde + NADPH <-> L-homoserine zwitterion + NADP(+) in the intracellular. L-homoserine:NADP+ oxidoreductase (EC 1.1.1.3), encoded by EcDH1_3594 or EcDH1_4045 or MetaCyc_GJMW_4143_MONOMER.
- H(+) + NADPH + (S)-2,3-dihydrodipicolinate <-> (S)-2,3,4,5-tetrahydrodipicolinate(2-) + NADP(+) in the intracellular. 2,3,4,5-Tetrahydrodipicolinate:NADP+ oxidoreductase (EC 1.3.1.26), encoded by EcDH1_3568 or MetaCyc_GJMW_3646_MONOMER.
- H(+) + NADH(2-) + (S)-2,3-dihydrodipicolinate <-> (S)-2,3,4,5-tetrahydrodipicolinate(2-) + NAD(+) in the intracellular. 2,3,4,5-Tetrahydrodipicolinate:NAD+ oxidoreductase (EC 1.3.1.26), encoded by EcDH1_3568.
- H2O + (S)-2,3,4,5-tetrahydrodipicolinate(2-) + succinyl-CoA(5-) <-> CoA + L-2-succinylamino-6-oxoheptanedioate(3-) in the intracellular. Succinyl-CoA:2,3,4,5-tetrahydropyridine-2,6-dicarboxylate N-succinyltransferase (EC 2.3.1.117), encoded by EcDH1_3437.
- L-2-succinylamino-6-oxoheptanedioate(3-) + L-glutamate <-> N-(3-carboxylatopropionyl)-LL-2,6-diaminopimelate(2-) + 2-oxoglutarate in the intracellular. N-Succinyl-L-2,6-diaminoheptanedioate:2-oxoglutarate amino-transferase (EC 2.6.1.17), encoded by EcDH1_0353 or MetaCyc_GJMW_355_MONOMER.
- succinate(2-) + (2S,6S)-2,6-diaminopimelic acid dizwitterion <-> N-(3-carboxylatopropionyl)-LL-2,6-diaminopimelate(2-) + H2O in the intracellular. N-Succinyl-LL-2,6-diaminoheptanedioate amidohydrolase (EC 3.5.1.18), encoded by EcDH1_1198 or MetaCyc_GJMW_1227_MONOMER.
- H(+) + H2O + (S)-2,3,4,5-tetrahydrodipicolinate(2-) <-> (S)-2-amino-6-oxopimelate in the intracellular. R04336 (EC 3.5.99.-), no gene assigned.
- pyruvate + L-aspartate 4-semialdehyde <-> H(+) + H2O + (4S)-4-hydroxy-2,3,4,5-tetrahydro-(2S)-dipicolinate in the intracellular. L-aspartate-4-semialdehyde hydro-lyase [adding pyruvate and cyclizing; (2S,4S)-4-hydroxy-2,3,4,5-tetrahydrodipicolinate-forming] (EC 4.3.3.-, 4.3.3.7), encoded by EcDH1_1191 or EcDH1_3337 or EcDH1_3702 or MetaCyc_GJMW_1220_MONOMER or MetaCyc_GJMW_3407_MONOMER or MetaCyc_GJMW_3783_MONOMER.
- H(+) + UDP-N-acetylmuramoyl-L-alanyl-D-glutamyl-6-carboxy-L-lysyl-D-alanyl-D-alanine + ADP + phosphate <-> UDP-N-acetylmuramoyl-L-alanyl-D-gamma-glutamyl-meso-2,6-diaminoheptanedioate(4-) + ATP + D-alanyl-D-alanine in the intracellular. UDP-N-acetylmuramoyl-L-alanyl-D-glutamyl-meso-2,6-diaminoheptanedioate:D-alanyl-D-alanine ligase(ADP-forming) (EC 6.3.2.10, 6.3.2.15), encoded by EcDH1_3514 or MetaCyc_GJMW_3592_MONOMER.
- H(+) + UDP-N-acetylmuramoyl-L-alanyl-D-gamma-glutamyl-meso-2,6-diaminoheptanedioate(4-) + ADP + phosphate <-> ATP + meso-2,6-diaminopimelic acid dizwitterion + UDP-N-acetylmuramoyl-L-alanyl-D-glutamate(4-) in the intracellular. UDP-N-acetylmuramoyl-L-alanyl-D-glutamate:(L)-meso-2,6-diaminoheptanedioate gamma-ligase (ADP-forming) (EC 6.3.2.13), encoded by EcDH1_3515 or MetaCyc_GJMW_3593_MONOMER.
- (2S,6S)-2,6-diaminopimelic acid dizwitterion <-> meso-2,6-diaminopimelic acid dizwitterion in the intracellular. LL-2,6-Diaminoheptanedioate 2-epimerase (EC 5.1.1.7), encoded by EcDH1_4170 or MetaCyc_GJMW_4273_MONOMER.
- H(+) + meso-2,6-diaminopimelic acid dizwitterion <-> CO(2) + L-lysinium(1+) in the intracellular. meso-2,6-diaminoheptanedioate carboxy-lyase (L-lysine-forming) (EC 4.1.1.20), encoded by EcDH1_0852 or MetaCyc_GJMW_869_MONOMER.
- H2O + but-1-ene-1,2,4-tricarboxylate <-> (2R)-homocitrate in the intracellular. 2-Hydroxybutane-1,2,4-tricarboxylate hydro-lyase (EC 4.2.1.114, 4.2.1.36, 4.2.1.79), encoded by EcDH1_2371 or EcDH1_2871.

Genes: EcDH1_3594, EcDH1_3973, EcDH1_4045, MetaCyc_GJMW_3672_MONOMER, MetaCyc_GJMW_4059_MONOMER, MetaCyc_GJMW_4143_MONOMER, EcDH1_0281, MetaCyc_GJMW_283_MONOMER, MetaCyc_GJMW_1373_MONOMER, EcDH1_3514, MetaCyc_GJMW_3592_MONOMER, EcDH1_1191, EcDH1_3337, EcDH1_3702, MetaCyc_GJMW_1220_MONOMER, MetaCyc_GJMW_3407_MONOMER, MetaCyc_GJMW_3783_MONOMER, EcDH1_3568, MetaCyc_GJMW_3646_MONOMER, EcDH1_3437, EcDH1_0353, MetaCyc_GJMW_355_MONOMER, EcDH1_1198, MetaCyc_GJMW_1227_MONOMER, EcDH1_4170, MetaCyc_GJMW_4273_MONOMER, EcDH1_0852, MetaCyc_GJMW_869_MONOMER, EcDH1_3515, MetaCyc_GJMW_3593_MONOMER, EcDH1_2371, EcDH1_2871